gapfilled_model (danielriosgarza/state_of_the_art_gapfilling): Valine, leucine and isoleucine degradation
Organism: an organism or community that the file does not name
6 reactions.
The model file names no subsystems; reactions are grouped by the subsystem or pathway that their identifiers have in BiGG, VMH, KEGG or MetaCyc, so a group may be only a fragment of its pathway.

reaction | equation | compartment | EC | gene rule | PMID
rxn01575_c: L-Isoleucine:2-oxoglutarate aminotransferase | 2-Oxoglutarate + L-Isoleucine <-> L-Glutamate + 3MOP | cytosol | 2.6.1.42 | - | -
rxn00806_c: L-Leucine:2-oxoglutarate aminotransferase | 2-Oxoglutarate + L-Leucine <-> L-Glutamate + 4MOP | cytosol | 2.6.1.42, 2.6.1.6, 2.6.1.67 | - | -
rxn00903_c: L-Valine:2-oxoglutarate aminotransferase | 2-Oxoglutarate + L-Valine <-> L-Glutamate + 3-Methyl-2-oxobutanoate | cytosol | 2.6.1.42, 2.6.1.6 | - | -
rxn02949_c: (S)-3-Hydroxyisobutyryl-CoA hydro-lyase | H2O + Methacrylyl-CoA <-> (S)-3-Hydroxyisobutyryl-CoA | cytosol | 4.2.1.17 | - | -
rxn00676_c: Propanoyl-CoA:acetyl-CoA C-acyltransferase | Acetyl-CoA + Propionyl-CoA <-> CoA + 2-Methylacetoacetyl-CoA | cytosol | 2.3.1.16, 2.3.1.9 | - | -
rxn02934_c: (2S,3S)-3-Hydroxy-2-methylbutanoyl-CoA hydro-liase | 2-methyl-3-hydroxy-butyryl-CoA <-> H2O + Tiglyl-CoA | cytosol | 4.2.1.17 | - | -